One subsystem of Lactobacillus taiwanensis strain 111o (Tjmoutinho/Lactobacillus), a genome-scale metabolic model of Lactobacillus taiwanensis: 32 reactions and 25 genes.
The model file names no subsystems; reactions are grouped by the subsystem or pathway that their identifiers have in BiGG, VMH, KEGG or MetaCyc, so a group may be only a fragment of its pathway.

1. ATP phosphohydrolase (protein-secreting), EC 3.6.1.15, 3.6.1.3, 3.6.1.5
   H2O + ATP -> ADP + Phosphate + H+  (cytosol)
   Genes: 508451_._17_._peg_._1365 or 508451_._17_._peg_._1598

2. guanosine-3',5'-bis(diphosphate) 3'-diphosphohydrolase, EC 3.1.7.2
   H2O + Guanosine 3',5'-bis(diphosphate) -> PPi + GDP  (cytosol)
   Genes: 508451_._17_._peg_._371

3. ATP:AMP phosphotransferase, EC 2.7.4.3
   ATP + AMP + H+ <-> 2 ADP  (cytosol)
   Genes: 508451_._17_._peg_._1186

4. 2'-Deoxyguanosine 5'-triphosphate:oxydized-thioredoxin 2'-oxidoreductase, EC 1.17.4.2
   GTP + trdrd -> H2O + dGTP + trdox  (cytosol)
   Genes: 508451_._17_._peg_._516

5. ATP:deoxyguanosine 5'-phosphotransferase, EC 2.7.1.113
   ATP + Deoxyguanosine <-> ADP + H+ + dGMP  (cytosol)
   Genes: ((508451_._17_._peg_._722 or 508451_._17_._peg_._723) and (508451_._17_._peg_._722 or 508451_._17_._peg_._723)) or (508451_._17_._peg_._722 or 508451_._17_._peg_._723)

6. ATP:(d)GMP phosphotransferase, EC 2.7.4.12, 2.7.4.8
   ATP + H+ + dGMP <-> ADP + dGDP  (cytosol)
   Genes: 508451_._17_._peg_._274 or 508451_._17_._peg_._274

7. Adenosine ribohydrolase, EC 3.2.2.1, 3.2.2.7, 3.2.2.8
   H2O + Adenosine <-> D-Ribose + Adenine  (cytosol)
   Genes: 508451_._17_._peg_._869

8. Xanthosine ribohydrolase, EC 3.2.2.1, 3.2.2.8
   H2O + Xanthosine <-> D-Ribose + XAN  (cytosol)
   Genes: 508451_._17_._peg_._869

9. Inosine ribohydrolase, EC 3.2.2.1, 3.2.2.2, 3.2.2.8
   H2O + Inosine <-> D-Ribose + HYXN  (cytosol)
   Genes: 508451_._17_._peg_._869

10. Guanosine ribohydrolase, EC 3.2.2.1, 3.2.2.8
   H2O + Guanosine <-> D-Ribose + Guanine  (cytosol)
   Genes: 508451_._17_._peg_._869

11. GMP:diphosphate 5-phospho-alpha-D-ribosyltransferase, EC 2.4.2.22, 2.4.2.7, 2.4.2.8
   PRPP + Guanine -> PPi + H+ + GMP  (cytosol)
   Genes: 508451_._17_._peg_._153 or 508451_._17_._peg_._21

12. inosine-5'-phosphate:NADP+ oxidoreductase (aminating), EC 1.6.6.8, 1.7.1.7
   NADPH + 2 H+ + GMP -> NADP + NH3 + IMP  (cytosol)
   Genes: 508451_._17_._peg_._1920

13. IMP:L-aspartate ligase (GDP-forming), EC 6.3.4.4
   GTP + L-Aspartate + IMP -> Phosphate + GDP + 2 H+ + Adenylosuccinate  (cytosol)
   Genes: 508451_._17_._peg_._1921

14. N6-(1,2-dicarboxyethyl)AMP AMP-lyase (fumarate-forming), EC 4.3.2.2
   Adenylosuccinate <-> AMP + Fumarate  (cytosol)
   Genes: 508451_._17_._peg_._1922 or 508451_._17_._peg_._1922

15. 1-(5'-Phosphoribosyl)-5-amino-4-(N-succinocarboxamide)-imidazole AMP-lyase, EC 4.3.2.2
   SAICAR <-> H+ + Fumarate + AICAR  (cytosol)
   Genes: 508451_._17_._peg_._1922 or 508451_._17_._peg_._1922

16. IMP:NAD+ oxidoreductase, EC 1.1.1.205
   H2O + NAD + IMP <-> NADH + H+ + XMP  (cytosol)
   Genes: 508451_._17_._peg_._626

17. ATP:GMP phosphotransferase, EC 2.7.4.8
   ATP + H+ + GMP <-> ADP + GDP  (cytosol)
   Genes: 508451_._17_._peg_._274 or 508451_._17_._peg_._274

18. IMP:diphosphate phospho-D-ribosyltransferase, EC 2.4.2.8
   PRPP + HYXN -> PPi + H+ + IMP  (cytosol)
   Genes: 508451_._17_._peg_._153 or 508451_._17_._peg_._21

19. XMP:pyrophosphate phosphoribosyltransferase, EC 2.4.2.22, 2.4.2.8
   PRPP + XAN -> PPi + H+ + XMP  (cytosol)
   Genes: (508451_._17_._peg_._153 or 508451_._17_._peg_._21) or 508451_._17_._peg_._1267

20. AMP:diphosphate phospho-D-ribosyltransferase, EC 2.4.2.7, 2.4.2.8
   PRPP + Adenine -> PPi + AMP + H+  (cytosol)
   Genes: 508451_._17_._peg_._343

21. ADPribose ribophosphohydrolase, EC 3.6.1.-, 3.6.1.13, 3.6.1.21
   H2O + ADPribose -> AMP + 2 H+ + ribose-5-phosphate  (cytosol)
   Genes: 508451_._17_._peg_._1805 or 508451_._17_._peg_._455

22. ATP:deoxyadenosine 5'-phosphotransferase, EC 2.7.1.76
   ATP + Deoxyadenosine <-> ADP + H+ + dAMP  (cytosol)
   Genes: (508451_._17_._peg_._722 or 508451_._17_._peg_._723) and (508451_._17_._peg_._722 or 508451_._17_._peg_._723)

23. ATP:dAMP phosphotransferase, EC 2.7.4.11, 2.7.4.3
   ATP + H+ + dAMP <-> ADP + dADP  (cytosol)
   Genes: 508451_._17_._peg_._1186

24. 2'-Deoxyadenosine 5'-diphosphate:oxidized-thioredoxin 2'-oxidoreductase, EC 1.17.4.1
   ADP + trdrd -> H2O + dADP + trdox  (cytosol)
   Genes: 508451_._17_._peg_._1621

25. ATP:GTP 3'-diphosphotransferase, EC 2.7.6.5
   ATP + GTP <-> AMP + 2 H+ + Guanosine 5'-triphosphate,3'-diphosphate  (cytosol)
   Genes: 508451_._17_._peg_._371 or (508451_._17_._peg_._1476 or 508451_._17_._peg_._169)

26. 2',3'-Cyclic AMP 3'-nucleotidohydrolase, EC 3.1.4.16
   H2O + 2',3'-Cyclic AMP -> H+ + 3'-AMP  (cytosol)
   Genes: 508451_._17_._peg_._877

27. 2',3'-Cyclic GMP 3'-nucleotidohydrolase, EC 3.1.4.16
   H2O + 2',3'-Cyclic GMP -> H+ + Gp  (cytosol)
   Genes: 508451_._17_._peg_._877

28. ATP:adenosine 5'-phosphotransferase, EC 2.7.1.20, 2.7.1.74
   ATP + Adenosine <-> ADP + AMP + H+  (cytosol)
   Genes: 508451_._17_._peg_._1414

29. 2'-Deoxyguanosine 5'-diphosphate:oxidized-thioredoxin 2'-oxidoreductase, EC 1.17.4.1
   GDP + trdrd -> H2O + dGDP + trdox  (cytosol)
   Genes: 508451_._17_._peg_._1621

30. 5-Hydroxyisourate amidohydrolase, EC 3.5.2.17
   H2O + 5-Hydroxyisourate -> H+ + 5-Hydroxy-2-oxo-4-ureido-2,5-dihydro-1H-imidazole-5-carboxylate  (cytosol)
   Genes: 508451_._17_._peg_._417

31. rxn04457
   5-Hydroxy-2-oxo-4-ureido-2,5-dihydro-1H-imidazole-5-carboxylate -> CO2 + (R)-Allantoin  (cytosol)

32. 2'-Deoxyadenosine 5'-triphosphate:oxydized-thioredoxin 2'-oxidoreductase, EC 1.17.4.2
   ATP + trdrd -> H2O + dATP + trdox  (cytosol)
   Genes: 508451_._17_._peg_._516

Subsystem: Purine metabolism